Cardiolipin Biosynthesis CL(22:6(4Z,7Z,10Z,13Z,16Z,19Z)/20:4(5Z,8Z,11Z,14Z)/22:5(7Z,10Z,13Z,16Z,19Z)/16:1(9Z)) (SMP0251366)

Organism: Homo sapiens
Category: Metabolite Pathway / Metabolic

Summary
Cardiolipin (CL) is an important component of the inner mitochondrial membrane where it constitutes about 20% of the total lipid composition. It is essential for the optimal function of numerous enzymes that are involved in mitochondrial energy metabolism (Wikipedia). Cardiolipin biosynthesis occurs mainly in the mitochondria, but there also exists an alternative synthesis route for CDP-diacylglycerol that takes place in the endoplasmic reticulum. This second route may supplement this pathway. All membrane-localized enzymes are coloured dark green in the image. First, dihydroxyacetone phosphate (or glycerone phosphate) from glycolysis is used by the cytosolic enzyme glycerol-3-phosphate dehydrogenase [NAD(+)] to synthesize sn-glycerol 3-phosphate. Second, the mitochondrial outer membrane enzyme glycerol-3-phosphate acyltransferase esterifies an acyl-group to the sn-1 position of sn-glycerol 3-phosphate to form 1-acyl-sn-glycerol 3-phosphate (lysophosphatidic acid or LPA). Third, the enzyme 1-acyl-sn-glycerol-3-phosphate acyltransferase converts LPA into phosphatidic acid (PA or 1,2-diacyl-sn-glycerol 3-phosphate) by esterifying an acyl-group to the sn-2 position of the glycerol backbone. PA is then transferred to the inner mitochondrial membrane to continue cardiolipin synthesis. Fourth, magnesium-dependent phosphatidate cytidylyltransferase catalyzes the conversion of PA into CDP-diacylglycerol. Fifth, CDP-diacylglycerol--glycerol-3-phosphate 3-phosphatidyltransferase synthesizes phosphatidylglycerophosphate (PGP). Sixth, phosphatidylglycerophosphatase and protein-tyrosine phosphatase dephosphorylates PGP to form phosphatidylglycerol (PG). Last, cardiolipin synthase catalyzes the synthesis of cardiolipin by transferring a phosphatidyl group from a second CDP-diacylglycerol to PG. It requires a divalent metal cation cofactor.

Proteins
Glycerol-3-phosphate dehydrogenase [NAD(+)], cytoplasmic (GPD1, P21695); 1-Acyl-sn-glycerol-3-phosphate acyltransferase epsilon (AGPAT5, Q9NUQ2); Phosphatidate cytidylyltransferase 2 (CDS2, O95674); CDP-diacylglycerol--glycerol-3-phosphate 3-phosphatidyltransferase, mitochondrial (PGS1, Q32NB8); Phosphatidylglycerophosphatase and protein-tyrosine phosphatase 1 (PTPMT1, Q8WUK0); Cardiolipin synthase (CRLS1, Q9UJA2); Glycerol-3-phosphate acyltransferase

Genes in the diagram
GPAM

Metabolites
Arachidonyl-CoA; CDP-DG(22:5(7Z,10Z,13Z,16Z,19Z)/16:1(9Z)); CDP-DG(22:6(4Z,7Z,10Z,13Z,16Z,19Z)/20:4(5Z,8Z,11Z,14Z)); Coenzyme A; Cytidine monophosphate; Cytidine triphosphate; Dihydroxyacetone phosphate; Docosahexaenoyl-CoA; Glycerol 3-phosphate; Hydrogen Ion; LysoPA(22:6(4Z,7Z,10Z,13Z,16Z,19Z)/0:0); NAD; NADH; PA(22:6(4Z,7Z,10Z,13Z,16Z,19Z)/20:4(5Z,8Z,11Z,14Z)); PG(16:0/16:0); PGP(22:6(4Z,7Z,10Z,13Z,16Z,19Z)/20:4(5Z,8Z,11Z,14Z)); Phosphate; Pyrophosphate; Water

Reactions among these elements
1. Dihydroxyacetone phosphate + NADH => Glycerol 3-phosphate + NAD; catalyst: Glycerol-3-phosphate dehydrogenase [NAD(+)], cytoplasmic (GPD1)
2. Docosahexaenoyl-CoA + Glycerol 3-phosphate => Coenzyme A + LysoPA(22:6(4Z,7Z,10Z,13Z,16Z,19Z)/0:0); catalyst: Glycerol-3-phosphate acyltransferase (GPAM)
3. LysoPA(22:6(4Z,7Z,10Z,13Z,16Z,19Z)/0:0) + Arachidonyl-CoA => PA(22:6(4Z,7Z,10Z,13Z,16Z,19Z)/20:4(5Z,8Z,11Z,14Z)) + Coenzyme A; catalyst: 1-Acyl-sn-glycerol-3-phosphate acyltransferase epsilon (AGPAT5)
4. Cytidine triphosphate + PA(22:6(4Z,7Z,10Z,13Z,16Z,19Z)/20:4(5Z,8Z,11Z,14Z)) => Pyrophosphate + CDP-DG(22:6(4Z,7Z,10Z,13Z,16Z,19Z)/20:4(5Z,8Z,11Z,14Z)); catalyst: Phosphatidate cytidylyltransferase 2 (CDS2)
5. CDP-DG(22:6(4Z,7Z,10Z,13Z,16Z,19Z)/20:4(5Z,8Z,11Z,14Z)) + Glycerol 3-phosphate => PGP(22:6(4Z,7Z,10Z,13Z,16Z,19Z)/20:4(5Z,8Z,11Z,14Z)) + Cytidine monophosphate; catalyst: CDP-diacylglycerol--glycerol-3-phosphate 3-phosphatidyltransferase, mitochondrial (PGS1)

References
PMID 16678169, PMID 21173190, PMID 22409430, PMID 16460752, PMID 24549054, PMID 7772607, PMID 14702039, PMID 17974005